One subsystem of 709_or_mb1_mdr_rdr_dp_mb2_lib_bz_fix (emmaatlls/git_repository_emma), a genome-scale metabolic model of an organism or community that the file does not name: 33 reactions and 30 genes.
The model file names no subsystems; reactions are grouped by the subsystem or pathway that their identifiers have in BiGG, VMH, KEGG or MetaCyc, so a group may be only a fragment of its pathway.

- Arsenate + 2 Reduced glutathione + H+ => Arsenite + Oxidized glutathione + H2O in the cytosol. Arsenate reductase (EC 1.20.4.1), encoded by BFONLB_06428.
- Cadmium [periplasm] => Cadmium [cytosol]. Cadmium (+2) transport in via permease (no H+), no gene assigned.
- 4 Cu+ + 4 H+ + O2 => 4 Copper + 2 H2O in the periplasm. Cuprous Oxidase (Cu+1) (EC 1.16.3), encoded by BFONLB_04020.
- H2O [cytosol] + Enterochelin [periplasm] => 2-3-dihydroxybenzoylserine trimer [periplasm]. Enterobactin hydrolase, encoded by BFONLB_02050.
- 2-3-dihydroxybenzoylserine trimer [periplasm] => 2-3-dihydroxybenzoylserine trimer [extracellular space]. 23dhbsz secretion, no gene assigned.
- Reduced FMN + Isethionic acid + O2 => FMN + Glycolaldehyde + H+ + H2O + Sulfite in the cytosol. FMNH2-dependent monooxygenase (EC 1.14.14.5), encoded by BFONLB_04185.
- ATP [cytosol] + Fe2+ [periplasm] + H2O [cytosol] => ADP [cytosol] + Fe2+ [cytosol] + H+ [cytosol] + Phosphate [cytosol]. Iron (II) transport via ABC system (periplasm), encoded by BFONLB_06995 or BFONLB_07138.
- 4 Fe2+ + 4 H+ + O2 => 4 Iron (Fe3+) + 2 H2O in the cytosol. Ferroxidase (EC 1.16.3.1), encoded by BFONLB_06374.
- 4 Fe2+ + 4 H+ + O2 => 4 Iron (Fe3+) + 2 H2O in the periplasm. Ferroxidase (EC 1.16.3.1), encoded by BFONLB_04020 or BFONLB_04021.
- ATP [cytosol] + Iron (Fe3+) [periplasm] + H2O [cytosol] => ADP [cytosol] + Iron (Fe3+) [cytosol] + H+ [cytosol] + Phosphate [cytosol]. Iron (III) transport via ABC system (periplasm to cytoplasm) (EC 3.6.3.30), encoded by BFONLB_04169 or BFONLB_04171 or (BFONLB_04171 and BFONLB_05625).
- Hydrogen sulfide + 2 O2 => 2 H+ + Sulfate in the cytosol. Hydrogen sulfide oxidation, spontaneous (no gene).
- ATP [cytosol] + H2O [cytosol] + Magnesium [periplasm] => ADP [cytosol] + H+ [cytosol] + Magnesium [cytosol] + Phosphate [cytosol]. Magnesium (Mg+2) ABC transporter (ubtake, periplasm) (EC 3.6.3.2), encoded by BFONLB_01582 or (BFONLB_01119 and BFONLB_01581).
- ATP [cytosol] + H2O [cytosol] + Manganese [periplasm] => ADP [cytosol] + H+ [cytosol] + Manganese [cytosol] + Phosphate [cytosol]. Manganese Mn2 transport via ABC system periplasm (EC 3.6.3.35), encoded by BFONLB_03905 and BFONLB_05449.
- ATP [cytosol] + H2O [cytosol] + Molybdate [periplasm] => ADP [cytosol] + H+ [cytosol] + Molybdate [cytosol] + Phosphate [cytosol]. Molybdate transport via ABC system (periplasm) (EC 3.6.3.29), encoded by BFONLB_03432 or BFONLB_05676.
- H+ [periplasm] + Sodium [cytosol] => H+ [cytosol] + Sodium [periplasm]. Sodium transport out via proton antiport (cytoplasm to periplasm), encoded by BFONLB_02483.
- Ammonium [periplasm] <=> Ammonium [cytosol]. Ammonia reversible transport (periplasm), spontaneous (no gene).
- ATP [cytosol] + H2O [cytosol] + Nickel [periplasm] => ADP [cytosol] + H+ [cytosol] + Nickel [cytosol] + Phosphate [cytosol]. Nickel transport via ABC system (uptake, periplasm) (EC 3.6.3.24), encoded by BFONLB_01582 or BFONLB_04976 or BFONLB_05676.
- L-Arginine + NADPH + O2 => H2O + NADP+ + N-(omega)-Hydroxyarginine in the cytosol. Nitric Oxide Synthase (intermediate forming), encoded by BFONLB_05993.
- NADPH + O2 + 2 N-(omega)-Hydroxyarginine <=> 2 L-Citrulline + 3 H+ + NADP+ + 2 Nitric oxide in the cytosol. N-omega-Hydroxyarginine NADPH oxygen oxidoreductase, encoded by BFONLB_05993.
- O2 [periplasm] <=> O2 [cytosol]. O2 transport via diffusion (periplasm), spontaneous (no gene).
- ATP [cytosol] + H2O [cytosol] + Phosphate [periplasm] => ADP [cytosol] + H+ [cytosol] + 2 Phosphate [cytosol]. Phosphate transport via ABC system (uptake, periplasm) (EC 3.6.3.27), encoded by BFONLB_01439 or BFONLB_06482.
- ATP [cytosol] + H2O [cytosol] + Salmochelin-S4-Fe-III [periplasm] => ADP [cytosol] + H+ [cytosol] + Phosphate [cytosol] + Salmochelin-S4-Fe-III [cytosol]. Salmochelin S4 Fe III transport via ABC system periplasm, encoded by BFONLB_06900.
- FADH2 + 2 Salmochelin-S4-Fe-III => FAD + 2 Fe2+ + 2 H+ + 2 Salmochelin-S4 in the cytosol. Salmochelin S4 Fe III reduction Fe III unloading, encoded by BFONLB_04629.
- H2O + Salmochelin-S4 => Salmochelin-S2 in the periplasm. Salmochelin s4 hydrolase, encoded by BFONLB_02050.
- Salmochelin-S2 [periplasm] => Salmochelin-S2 [extracellular space]. Salmochelin s2 secretion, no gene assigned.
- ATP [cytosol] + H2O [cytosol] + Sulfate [periplasm] => ADP [cytosol] + H+ [cytosol] + Phosphate [cytosol] + Sulfate [cytosol]. Sulfate transport via ABC system (periplasm) (EC 3.6.3.25), encoded by BFONLB_03432 or BFONLB_04171 or BFONLB_05676.
- ATP [cytosol] + H2O [cytosol] + Thiosulfate [periplasm] => ADP [cytosol] + H+ [cytosol] + Phosphate [cytosol] + Thiosulfate [cytosol]. Thiosulfate transport via ABC system (periplasm) (EC 3.6.3.25), encoded by BFONLB_03432 or BFONLB_04171 or BFONLB_05676.
- ATP [cytosol] + H2O [cytosol] + Zinc [periplasm] => ADP [cytosol] + H+ [cytosol] + Phosphate [cytosol] + Zinc [cytosol]. Zinc (Zn+2) transport via ABC system (periplasm) (EC 3.6.3.5), encoded by BFONLB_05449 or BFONLB_05676 or BFONLB_06004 or (BFONLB_03905 and BFONLB_05449).
- 2 Chloride [cytosol] + H+ [periplasm] => 2 Chloride [periplasm] + H+ [cytosol]. Chloride transport out via proton antiport (2:1) (periplasm), encoded by BFONLB_06832.
- Chloride [periplasm] => Chloride [cytosol]. Chloride ion transport in via diffusion (periplasm), no gene assigned.
- ATP [cytosol] + H2O [cytosol] + Potassium [periplasm] => ADP [cytosol] + H+ [cytosol] + Potassium [cytosol] + Phosphate [cytosol]. Potassium ABC transporter (periplasm) (EC 3.6.3.10, 3.6.3.12), encoded by BFONLB_05111.
- H+ [periplasm] + Potassium [cytosol] => H+ [cytosol] + Potassium [periplasm]. Potassium transport out via proton antiport (periplasm), encoded by BFONLB_02483.
- H+ [periplasm] + Potassium [periplasm] => H+ [cytosol] + Potassium [cytosol]. Potassium transport in via proton symport (periplasm), encoded by BFONLB_06045 or BFONLB_06376.

Subsystem: Inorganic Ion Transport and Metabolism